KBase model GCF_000063545.1: Porphyrin and chlorophyll metabolism
Organism: Orientia tsutsugamushi str. Boryong
19 reactions and 7 genes.
The model file names no subsystems; reactions are grouped by the subsystem or pathway that their identifiers have in BiGG, VMH, KEGG or MetaCyc, so a group may be only a fragment of its pathway.

reaction | equation | compartment | EC | gene rule | PMID
rxn03384_c0: Uroporphyrinogen I carboxy-lyase | 4 H+ + UroporphyrinogenI ⇌ 4 CO2 + CoproporphyrinogenI | cytosol | 4.1.1.37 | OTBS_RS04800 | -
rxn06937_c0: L-Glutamate:tRNA(Glu) ligase (AMP-forming) | ATP + L-Glutamate + tRNA-Glu → PPi + AMP + H+ + L-Glutamyl-tRNA-Glu | cytosol | 6.1.1.17, 6.1.1.24 | OTBS_RS02670 | -
rxn00029_c0: 5-aminolevulinate hydro-lyase (adding 5-aminolevulinate and cyclizing; porphobilinogen-forming) | 2 5-Aminolevulinate → 2 H2O + H+ + Porphobilinogen | cytosol | 4.2.1.24 | OTBS_RS05740 | -
rxn00060_c0: porphobilinogen:(4-[2-carboxyethyl]-3-[carboxymethyl]pyrrol-2-yl)methyltransferase (hydrolysing) | H2O + 4 Porphobilinogen → 4 NH3 + Hydroxymethylbilane | cytosol | 2.5.1.61, 4.3.1.8 | OTBS_RS04025 | -
rxn02264_c0: Hydroxymethylbilane hydro-lyase(cyclizing) | Hydroxymethylbilane → H2O + UroporphyrinogenIII | cytosol | 4.2.1.75 | - | -
rxn02288_c0: Uroporphyrinogen-III carboxy-lyase | 4 H+ + UroporphyrinogenIII ⇌ 4 CO2 + CoproporphyrinogenIII | cytosol | 4.1.1.37 | OTBS_RS04800 | -
rxn02303_c0: Coproporphyrinogen:oxygen oxidoreductase(decarboxylating) | O2 + 2 H+ + CoproporphyrinogenIII ⇌ 2 H2O + 2 CO2 + ProtoporphyrinogenIX | cytosol | 1.3.3.3 | OTBS_RS00880 | -
rxn02287_c0: S-Adenosyl-L-methionine:uroporphyrin-III C-methyltransferase | 2 S-Adenosyl-L-methionine + UroporphyrinogenIII → 2 S-Adenosyl-homocysteine + H+ + Precorrin 2 | cytosol | 2.1.1.107 | - | -
rxn02774_c0: S-Adenosyl-L-methionine:uroporphyrin-III C-methyltransferase | NAD + Precorrin 2 → NADH + 2 H+ + Sirohydrochlorin | cytosol | 1.3.1.76 | - | -
rxn02056_c0: S-Adenosyl-L-methionine:uroporphyrin-III C-methyltransferase | Sirohydrochlorin + Fe2+ → 2 H+ + Siroheme | cytosol | 4.99.1.4 | - | -
rxn02897_c0: Nicotinate-nucleotide:dimethylbenzimidazole phospho-D-ribosyltransferase | Nicotinate ribonucleotide + Dimethylbenzimidazole → H+ + Niacin + alpha-Ribazole 5'-phosphate | cytosol | 2.4.2.21 | - | -
rxn03150_c0: alpha-ribazole 5-phosphate phosphatase | H2O + alpha-Ribazole 5'-phosphate → Phosphate + alpha-Ribazole | cytosol | 3.1.3.73 | - | -
rxn03538_c0: Adenosylcobalamin 5'-phosphate synthase | alpha-Ribazole + Adenosylcobinamide-GDP → H+ + GMP + Calomide | cytosol | 2.7.8.26 | - | -
rxn00056_c0: Fe(II):oxygen oxidoreductase | 2 H2O + 4 fe3 → O2 + 4 H+ + 4 Fe2+ | cytosol | 1.16.3.1 | - | -
rxn00224_c0: protoheme ferro-lyase (protoporphyrin-forming) | Protoporphyrin + Fe2+ ⇌ Heme + 2 H+ | cytosol | 4.99.1.1 | OTBS_RS04795 | -
rxn08707_c0: protoheme IX farnesyltransferase | H2O + Heme + Farnesyldiphosphate ⇌ PPi + H+ + hemeO | cytosol | 2.5.1.- | OTBS_RS08220 | -
rxn05029_c0: ATP:cobinamide Cobeta-adenosyltransferase | ATP + H+ + Cobinamide → Triphosphate + Adenosyl cobinamide | cytosol | 2.5.1.17 | - | -
rxn03536_c0: Adenosyl cobinamide kinase | ATP + Adenosyl cobinamide → ADP + H+ + Adenosyl cobinamide phosphate | cytosol | 2.7.1.156 | - | -
rxn03537_c0: Adenosyl cobinamide phosphate guanyltransferase | GTP + Adenosyl cobinamide phosphate → PPi + H+ + Adenosylcobinamide-GDP | cytosol | 2.7.7.62 | - | -

Genes: OTBS_RS04800, OTBS_RS04025, OTBS_RS02670, OTBS_RS05740, OTBS_RS08220, OTBS_RS00880, OTBS_RS04795